Path2Models BMID000000141052: genome-scale metabolic model of Escherichia coli (strain ATCC 55124 / KO11)
Generated automatically from KEGG and MetaCyc with the SuBliMinaL Toolbox for the Path2Models project (PMID 24180668). The file also holds 2181 placeholder transport steps without genes, one for each metabolite, which are not listed.

The model has 2334 reactions, 4298 metabolites and 2046 genes. Metabolites by compartment: intracellular 2133, extracellular 2132, biomass 33.
The model assigns no subsystems; reactions are grouped by the KEGG pathway of their KEGG reaction, so a group may be only a fragment of its pathway. Arrows are two-way because the pipeline did not curate directions.

Subsystems (reactions, genes):
- Reactions with no subsystem: 899, 705
- Purine metabolism: 111, 154
- Pyrimidine metabolism: 93, 99
- Arginine and proline metabolism: 61, 92
- Glycolysis / Gluconeogenesis: 48, 98
- Pyruvate metabolism: 46, 97
- Amino sugar and nucleotide sugar metabolism: 45, 74
- Fatty acid biosynthesis: 44, 15
- Porphyrin and chlorophyll metabolism: 43, 44
- Glyoxylate and dicarboxylate metabolism: 39, 87
- Cysteine and methionine metabolism: 39, 48
- Glycine, serine and threonine metabolism: 38, 69
- Starch and sucrose metabolism: 35, 49
- Galactose metabolism: 35, 50
- Fatty acid degradation: 35, 35
- Phenylalanine, tyrosine and tryptophan biosynthesis: 34, 45
- Alanine, aspartate and glutamate metabolism: 33, 65
- Glycerophospholipid metabolism: 33, 49
- Phenylalanine metabolism: 33, 62
- Fructose and mannose metabolism: 32, 57
- Ubiquinone and other terpenoid-quinone biosynthesis: 32, 35
- Carbon fixation pathways in prokaryotes: 30, 91
- Methane metabolism: 29, 81
- Pentose phosphate pathway: 29, 61
- Folate biosynthesis: 29, 32
- Pentose and glucuronate interconversions: 27, 42
- Citrate cycle (TCA cycle): 26, 50
- Butanoate metabolism: 26, 57
- One carbon pool by folate: 26, 24
- Fatty acid elongation: 25, 13
- Nicotinate and nicotinamide metabolism: 25, 32
- Tyrosine metabolism: 24, 33
- Valine, leucine and isoleucine biosynthesis: 24, 31
- Vitamin B6 metabolism: 24, 19
- Pantothenate and CoA biosynthesis: 23, 48
- Aminoacyl-tRNA biosynthesis: 23, 51
- Glutathione metabolism: 22, 33
- Nitrogen metabolism: 22, 53
- Propanoate metabolism: 21, 44
- Carbon fixation in photosynthetic organisms: 20, 43
- Lipopolysaccharide biosynthesis: 20, 26
- Valine, leucine and isoleucine degradation: 19, 18
- Biotin metabolism: 19, 20
- Sulfur metabolism: 17, 25
- Terpenoid backbone biosynthesis: 16, 21
- Lysine biosynthesis: 16, 27
- Peptidoglycan biosynthesis: 15, 23
- Ascorbate and aldarate metabolism: 14, 28
- Benzoate degradation: 14, 31
- Selenocompound metabolism: 14, 25
- Thiamine metabolism: 14, 16
- Riboflavin metabolism: 13, 20
- Cyanoamino acid metabolism: 12, 12
- Glycerolipid metabolism: 12, 23
- alpha-Linolenic acid metabolism: 12, 10
- Biosynthesis of unsaturated fatty acids: 11, 11
- Lysine degradation: 11, 14
- beta-Alanine metabolism: 11, 20
- Histidine metabolism: 10, 15
- Tryptophan metabolism: 9, 17
- Aminobenzoate degradation: 8, 13
- Dioxin degradation: 8, 19
- Chlorocyclohexane and chlorobenzene degradation: 8, 6
- Taurine and hypotaurine metabolism: 8, 16
- Inositol phosphate metabolism: 7, 7
- D-Glutamine and D-glutamate metabolism: 7, 21
- Xylene degradation: 7, 19
- Tropane, piperidine and pyridine alkaloid biosynthesis: 7, 8
- Phosphonate and phosphinate metabolism: 6, 9
- Streptomycin biosynthesis: 6, 9
- Lipoic acid metabolism: 6, 4
- Steroid degradation: 6, 2
- C5-Branched dibasic acid metabolism: 5, 17
- Toluene degradation: 5, 8
- Geraniol degradation: 4, 4
- Styrene degradation: 4, 3
- Ether lipid metabolism: 4, 1
- Arachidonic acid metabolism: 4, 4
- Chloroalkane and chloroalkene degradation: 4, 7
- Nitrotoluene degradation: 4, 7
- Phenylpropanoid biosynthesis: 4, 2
- Biosynthesis of siderophore group nonribosomal peptides: 3, 8
- Glucosinolate biosynthesis: 3, 4
- Isoquinoline alkaloid biosynthesis: 3, 3
- Butirosin and neomycin biosynthesis: 3, 7
- Polyketide sugar unit biosynthesis: 3, 5
- Sphingolipid metabolism: 3, 2
- Retinol metabolism: 3, 4
- Penicillin and cephalosporin biosynthesis: 2, 3
- Novobiocin biosynthesis: 2, 3
- Caprolactam degradation: 2, 5
- Fluorobenzoate degradation: 2, 2
- D-Alanine metabolism: 2, 10
- Naphthalene degradation: 2, 5
- Ethylbenzene degradation: 2, 3
- Limonene and pinene degradation: 2, 3
- Synthesis and degradation of ketone bodies: 1, 1
- Benzoxazinoid biosynthesis: 1, 3
- Biosynthesis of vancomycin group antibiotics: 1, 2
- Tetracycline biosynthesis: 1, 4
- Aflatoxin biosynthesis: 1, 4
- Biosynthesis of type II polyketide products: 1, 4
- Linoleic acid metabolism: 1, 1
- Zeatin biosynthesis: 1, 1
- Glycosaminoglycan degradation: 1, 1
- Biosynthesis of ansamycins: 1, 2
- Atrazine degradation: 1, 1
- Polycyclic aromatic hydrocarbon degradation: 1, 0

Biomass reaction BIOMASS_REACTION: glycine + L-tyrosine zwitterion + L-aspartate(1-) + L-lysinium(1+) + L-threonine zwitterion + L-isoleucine zwitterion + L-leucine zwitterion + L-valine zwitterion + L-argininium(1+) + L-asparagine zwitterion + glutamate(1-) + L-glutamine zwitterion + L-proline + L-histidine zwitterion + L-alanine zwitterion + L-serine + L-cysteine zwitterion + L-methionine zwitterion + L-phenylalanine + L-tryptophan zwitterion + AMP + GMP(3-) + CMP + UMP(2-) + dAMP + dGMP(2-) + dCMP(2-) + dTMP + glycogen + ATP => ADP + phosphate + biomass